AGORA2 Streptococcus pneumoniae GA04375: Exchange/demand reaction
Organism: Streptococcus pneumoniae GA04375
158 reactions and 109 genes.

1. Demand for ATP, Cytosolic (DM_atp_c_)
   ATP + H2O → ADP + H+ + phosphate  (cytosol)

2. DNA replication (dreplication)
   → DNA replication  (cytosol)
   Genes: SPAR5_RS09970 and SPAR5_RS08905 and unknown genes and SPAR5_RS06895 and SPAR5_RS08280 and SPAR5_RS08695 and SPAR5_RS08185 and SPAR5_RS08045 and SPAR5_RS07170 and SPAR5_RS10800 and SPAR5_RS08830 and SPAR5_RS10925 and SPAR5_RS08065 and SPAR5_RS06690 and unknown gene and SPAR5_RS11490 and SPAR5_RS07340 and SPAR5_RS11495 and SPAR5_RS13580 and SPAR5_RS07100 and SPAR5_RS13575 and SPAR5_RS07090

3. Protein biosynthesis (pbiosynthesis)
   → Protein biosynthesis  (cytosol)
   Genes: SPAR5_RS04280 and SPAR5_RS13625 and SPAR5_RS04225 and SPAR5_RS04265 and SPAR5_RS09965 and SPAR5_RS10395 and SPAR5_RS04250 and SPAR5_RS04295 and SPAR5_RS08090 and SPAR5_RS04290 and SPAR5_RS05120 and SPAR5_RS10545 and SPAR5_RS10370 and SPAR5_RS04615 and SPAR5_RS04230 and SPAR5_RS13025 and SPAR5_RS04235 and SPAR5_RS09080 and SPAR5_RS09050 and SPAR5_RS04240 and SPAR5_RS04350 and SPAR5_RS04215 and SPAR5_RS04305 and SPAR5_RS09660 and unknown gene and SPAR5_RS13380 and SPAR5_RS12960 and SPAR5_RS04255 and SPAR5_RS08100 and SPAR5_RS04610 and SPAR5_RS09115 and SPAR5_RS04340 and SPAR5_RS04270 and SPAR5_RS05250 and SPAR5_RS12210 and SPAR5_RS05225 and SPAR5_RS04275 and SPAR5_RS09980 and SPAR5_RS05940 and SPAR5_RS09665 and SPAR5_RS06110 and SPAR5_RS04245 and SPAR5_RS04330 and SPAR5_RS04210 and SPAR5_RS04220 and SPAR5_RS04505 and SPAR5_RS04335 and SPAR5_RS05235 and SPAR5_RS04285 and SPAR5_RS09975 and SPAR5_RS04500 and SPAR5_RS05230 and SPAR5_RS10920 and SPAR5_RS12920 and SPAR5_RS05890 and SPAR5_RS04260 and SPAR5_RS09110 and SPAR5_RS06730 and SPAR5_RS07015 and SPAR5_RS13505 and SPAR5_RS04300 and SPAR5_RS09255 and SPAR5_RS06800 and SPAR5_RS04430 and SPAR5_RS12750 and SPAR5_RS03570 and SPAR5_RS13435 and SPAR5_RS04310 and SPAR5_RS05880 and SPAR5_RS07630 and SPAR5_RS06460 and SPAR5_RS12710 and SPAR5_RS12850 and SPAR5_RS07635 and SPAR5_RS05835 and SPAR5_RS09390 and (SPAR5_RS12320 or SPAR5_RS13030 or SPAR5_RS07695)

4. RNA transcription (rtranscription)
   → RNA transcription  (cytosol)
   Genes: SPAR5_RS10060 and SPAR5_RS06755 and SPAR5_RS08835 and unknown gene and SPAR5_RS08735 and SPAR5_RS08275 and SPAR5_RS04345 and unknown gene and SPAR5_RS05755 and SPAR5_RS12055 and SPAR5_RS08730 and SPAR5_RS12060 and SPAR5_RS12480

Boundary reactions, cytosol, leaves the system: 5-deoxyribose; 5-Methylthio-D-ribose; Hydroquinone; Sodium; L-homocysteine; Ubiquinol-8; teichuronic acid (GlcA + GalNac, 45 repeating unit).

Boundary reactions, cytosol, both ways: 4,5-dihydroxy-2,3-pentanedione; Produced biomass; Peptidoglycan polymer (n-1 subunits).

Boundary reactions, extracellular space, both ways: 1,2-Diacyl-sn-glycerol (dioctadecanoyl, n-C18:0); meso-2,6-Diaminoheptanedioate; 4-Aminobenzoate; 4-Amino-5-hydroxymethyl-2-methylpyrimidine; Tyr-194 of apo-glycogenin protein (primer for glycogen synthesis); Acetate; Acetaldehyde; N-acetyl-D-glucosamine; N-acetylneuraminate; Adenine; Adenosylcobalamin; L-alanine; L-alanyl-L-aspartate; L-alanyl-L-glutamine; L-alanyl-L-glutamate; L-alanylglycine; L-alanyl-L-histidine; L-alanyl-L-leucine; L-alanyl-L-threonine; L-arabinose; Arbutin; L-arginine; L-asparagine; L-aspartate; Biotin; calcium(2+); Cadmium; cellobiose; L-cysteinylglycine; Chloride; Carbon dioxide; Co2+; Cu2+; L-cysteine; Gemcitabine; 2,2-Difluorodeoxyuridine; Ethanol; formaldehyde; Fe2+; Fe3+; Folate; Formate; D-Fructose; Fumarate; D-Galactose; galactitol; D-Glucosamine; glycolaldehyde; D-glucose; D-glucuronate; L-glutamine; L-glutamate; Glycine; Glycyl-L-asparagine; Glycyl-L-aspartate; glycine betaine; Glycerol; Gly-Cys; Glycyl-L-glutamine; Glycyl-L-glutamate; glycogen, structure 2 (glycogenin-1,6-{7[1,4-Glc], 4[1,4-Glc]}); glycogen, structure 4 (glycogenin-1,6-{2[1,4-Glc], [1,4-Glc]}); glycogen, structure 5 (glycogenin-2[1,4-Glc]); Glycylleucine; Glycyl-L-methionine; Glycylphenylalanine; Glycylproline; Glycyl-L-tyrosine; proton; Water; Hydrogen sulfide; hyaluronan; hyaluronan degradation product 1; hyaluronan biosynthesis, precursor 1; Hg2+; L-histidine; Hypoxanthine; L-isoleucine; Chicory inulin; potassium; Kestose (2 fru, 1 glc inulin-type fructo-oligosaccharide); Kestopentaose (4 fru, 1 glc inulin-type fructo-oligosaccharide); Kestotetraose (3 fru, 1 glc inulin-type fructo-oligosaccharide); L-lactate; Lactulose; Lactose; L-leucine; L-lysine; Maltose; Maltohexaose; maltotriose; D-Mannose; mannotriose (beta-1,4); D-Methionine; L-methionine; L-methionyl-L-alanine; L-methionine-R-sulfoxide; L-Methionine Sulfoxide; magnesium; Mn2+; D-Mannitol; Menaquinone 7; Menaquinone 8; Sodium; Nicotinate; Nicotinamide; Ammonium; NMN; Nitrate; O2; Ornithine; Lead; L-phenylalanine; Protoheme; hydrogenphosphate; (R)-Pantothenate; L-proline; Putrescine; Pyridoxine; Ubiquinone-8; Raffinose; Riboflavin; Salicin; D-glucitol; Siroheme; sulfate; Spermidine; Stachyose; Succinate; Sucrose; Thiamin; L-threonine; Thymidine; trimethylamine; Trimethylamine N-oxide; Trehalose; L-tryptophan; L-tyrosine; uracil; Urea; L-valine; Xanthine; aldehydo-D-xylose; Zinc.

Genes: SPAR5_RS09970, SPAR5_RS08905, SPAR5_RS06895, SPAR5_RS08280, SPAR5_RS08695, SPAR5_RS08185, SPAR5_RS08045, SPAR5_RS07170, SPAR5_RS10800, SPAR5_RS08830, SPAR5_RS10925, SPAR5_RS08065, SPAR5_RS06690, SPAR5_RS11490, SPAR5_RS07340, SPAR5_RS11495, SPAR5_RS13580, SPAR5_RS07100, SPAR5_RS13575, SPAR5_RS07090, SPAR5_RS04280, SPAR5_RS13625, SPAR5_RS04225, SPAR5_RS04265, SPAR5_RS09965, SPAR5_RS10395, SPAR5_RS04250, SPAR5_RS04295, SPAR5_RS08090, SPAR5_RS04290, SPAR5_RS05120, SPAR5_RS10545, SPAR5_RS10370, SPAR5_RS04615, SPAR5_RS04230, SPAR5_RS13025, SPAR5_RS04235, SPAR5_RS09080, SPAR5_RS09050, SPAR5_RS04240, SPAR5_RS04350, SPAR5_RS04215, SPAR5_RS04305, SPAR5_RS09660, SPAR5_RS13380, SPAR5_RS12960, SPAR5_RS04255, SPAR5_RS08100, SPAR5_RS04610, SPAR5_RS09115, SPAR5_RS04340, SPAR5_RS04270, SPAR5_RS05250, SPAR5_RS12210, SPAR5_RS05225, SPAR5_RS04275, SPAR5_RS09980, SPAR5_RS05940, SPAR5_RS09665, SPAR5_RS06110, SPAR5_RS04245, SPAR5_RS04330, SPAR5_RS04210, SPAR5_RS04220, SPAR5_RS04505, SPAR5_RS04335, SPAR5_RS05235, SPAR5_RS04285, SPAR5_RS09975, SPAR5_RS04500, SPAR5_RS05230, SPAR5_RS10920, SPAR5_RS12920, SPAR5_RS05890, SPAR5_RS04260, SPAR5_RS09110, SPAR5_RS06730, SPAR5_RS07015, SPAR5_RS13505, SPAR5_RS04300, SPAR5_RS09255, SPAR5_RS06800, SPAR5_RS04430, SPAR5_RS12750, SPAR5_RS03570, SPAR5_RS13435, SPAR5_RS04310, SPAR5_RS05880, SPAR5_RS07630, SPAR5_RS06460, SPAR5_RS12710, SPAR5_RS12850, SPAR5_RS07635, SPAR5_RS05835, SPAR5_RS09390, SPAR5_RS12320, SPAR5_RS13030, SPAR5_RS07695, SPAR5_RS10060, SPAR5_RS06755, SPAR5_RS08835, SPAR5_RS08735, SPAR5_RS08275, SPAR5_RS04345, SPAR5_RS05755, SPAR5_RS12055, SPAR5_RS08730, SPAR5_RS12060, SPAR5_RS12480